A KEGG organism pathway
Organism: Helicobacter pylori PeCan18 (Prokaryotes > Bacteria > Campylobacterota > Helicobacter)
The steps and any description are KEGG's general ones. This genome's genes are matched to them by orthology.

## Reactions
* Ammonia => L-Glutamine. ATP + L-Glutamate + Ammonia <=> ADP + Orthophosphate + L-Glutamine (R00253, EC 6.3.1.2). Catalysed by glutamine synthetase: HPPC18_02440.
* L-Glutamine => Carbamoyl phosphate. 2 ATP + L-Glutamine + HCO3- + H2O <=> 2 ADP + Orthophosphate + L-Glutamate + Carbamoyl phosphate (R00575, EC 6.3.5.5). Catalysed by carbamoyl-phosphate synthase large subunit: carB (HPPC18_04515); carbamoyl-phosphate synthase small subunit: HPPC18_06160.
* L-Arginine => L-Ornithine + Urea. L-Arginine + H2O <=> L-Ornithine + Urea (R00551, EC 3.5.3.1). Catalysed by arginase: HPPC18_06900.
* L-Glutamate <=> Ammonia. L-Glutamate + NADP+ + H2O <=> 2-Oxoglutarate + Ammonia + NADPH + H+ (R00248, EC 1.4.1.4). Catalysed by glutamate dehydrogenase (NADP+): HPPC18_05310.
* L-Glutamine => Ammonia. L-Glutamine + H2O <=> L-Glutamate + Ammonia (R00256, EC 6.3.5.5). Catalysed by carbamoyl-phosphate synthase large subunit: carB; carbamoyl-phosphate synthase small subunit: HPPC18_06160.
* Urea => Ammonia + HCO3-. Urea + 2 H2O <=> HCO3- + 2 Ammonia (R13420, EC 3.5.1.5). Catalysed by urease subunit alpha: ureB (HPPC18_00360); urease subunit gamma/beta: HPPC18_00365.
* 2-Oxoglutarate => L-Glutamate. L-Aspartate + 2-Oxoglutarate <=> Oxaloacetate + L-Glutamate (R00355, EC 2.6.1.1). Catalysed by aspartate aminotransferase: HPPC18_03260.

The pathway described above: Arginine biosynthesis - Helicobacter pylori PeCan18
KEGG pathway hca00220
Class: Metabolism > Amino acid metabolism
